Cardiolipin Biosynthesis CL(8:0/15:0/a-15:0/i-19:0) (SMP0231818)

Organism: Homo sapiens
Category: Metabolite Pathway / Metabolic

Reactions among these elements:
1. Dihydroxyacetone phosphate + NADH => Glycerol 3-phosphate + NAD; catalysed by Glycerol-3-phosphate dehydrogenase [NAD(+)], cytoplasmic (GPD1)
2. Octanoyl-CoA + Glycerol 3-phosphate => Coenzyme A + LysoPA(8:0/0:0); catalysed by Glycerol-3-phosphate acyltransferase (GPAM)
3. LysoPA(8:0/0:0) + Pentadecanoyl-CoA => Coenzyme A + PA(8:0/15:0); catalysed by 1-Acyl-sn-glycerol-3-phosphate acyltransferase epsilon

Proteins:
Glycerol-3-phosphate dehydrogenase [NAD(+)], cytoplasmic (GPD1, P21695); 1-Acyl-sn-glycerol-3-phosphate acyltransferase epsilon (AGPAT5, Q9NUQ2); Phosphatidate cytidylyltransferase 2 (CDS2, O95674); CDP-diacylglycerol--glycerol-3-phosphate 3-phosphatidyltransferase, mitochondrial (PGS1, Q32NB8); Phosphatidylglycerophosphatase and protein-tyrosine phosphatase 1 (PTPMT1, Q8WUK0); Cardiolipin synthase (CRLS1, Q9UJA2); Glycerol-3-phosphate acyltransferase

Genes in the diagram:
GPAM

Metabolites:
CDP-DG(a-15:0/i-19:0); Coenzyme A; Cytidine monophosphate; Cytidine triphosphate; Dihydroxyacetone phosphate; Glycerol 3-phosphate; Hydrogen Ion; LysoPA(8:0/0:0); NAD; NADH; Octanoyl-CoA; PA(8:0/15:0); Pentadecanoyl-CoA; PG(16:0/16:0); Phosphate; Pyrophosphate; Water

Description:
Cardiolipin (CL) is an important component of the inner mitochondrial membrane where it constitutes about 20% of the total lipid composition. It is essential for the optimal function of numerous enzymes that are involved in mitochondrial energy metabolism (Wikipedia). Cardiolipin biosynthesis occurs mainly in the mitochondria, but there also exists an alternative synthesis route for CDP-diacylglycerol that takes place in the endoplasmic reticulum. This second route may supplement this pathway. All membrane-localized enzymes are coloured dark green in the image. First, dihydroxyacetone phosphate (or glycerone phosphate) from glycolysis is used by the cytosolic enzyme glycerol-3-phosphate dehydrogenase [NAD(+)] to synthesize sn-glycerol 3-phosphate. Second, the mitochondrial outer membrane enzyme glycerol-3-phosphate acyltransferase esterifies an acyl-group to the sn-1 position of sn-glycerol 3-phosphate to form 1-acyl-sn-glycerol 3-phosphate (lysophosphatidic acid or LPA). Third, the enzyme 1-acyl-sn-glycerol-3-phosphate acyltransferase converts LPA into phosphatidic acid (PA or 1,2-diacyl-sn-glycerol 3-phosphate) by esterifying an acyl-group to the sn-2 position of the glycerol backbone. PA is then transferred to the inner mitochondrial membrane to continue cardiolipin synthesis. Fourth, magnesium-dependent phosphatidate cytidylyltransferase catalyzes the conversion of PA into CDP-diacylglycerol. Fifth, CDP-diacylglycerol--glycerol-3-phosphate 3-phosphatidyltransferase synthesizes phosphatidylglycerophosphate (PGP). Sixth, phosphatidylglycerophosphatase and protein-tyrosine phosphatase dephosphorylates PGP to form phosphatidylglycerol (PG). Last, cardiolipin synthase catalyzes the synthesis of cardiolipin by transferring a phosphatidyl group from a second CDP-diacylglycerol to PG. It requires a divalent metal cation cofactor.

References:
PMID 16678169, PMID 21173190, PMID 22409430, PMID 16460752, PMID 24549054, PMID 7772607, PMID 14702039, PMID 17974005